# Cardiolipin Biosynthesis CL(i-12:0/i-18:0/i-19:0/a-25:0)[rac] (PW551119)

Organism: Mus musculus
Category: Metabolic
Propagated by homology from PW481213

## Summary
Cardiolipin (CL) is an important component of the inner mitochondrial membrane where it constitutes about 20% of the total lipid composition. It is essential for the optimal function of numerous enzymes that are involved in mitochondrial energy metabolism (Wikipedia). Cardiolipin biosynthesis occurs mainly in the mitochondria, but there also exists an alternative synthesis route for CDP-diacylglycerol that takes place in the endoplasmic reticulum. This second route may supplement this pathway. All membrane-localized enzymes are coloured dark green in the image. First, dihydroxyacetone phosphate (or glycerone phosphate) from glycolysis is used by the cytosolic enzyme glycerol-3-phosphate dehydrogenase [NAD(+)] to synthesize sn-glycerol 3-phosphate. Second, the mitochondrial outer membrane enzyme glycerol-3-phosphate acyltransferase esterifies an acyl-group to the sn-1 position of sn-glycerol 3-phosphate to form 1-acyl-sn-glycerol 3-phosphate (lysophosphatidic acid or LPA). Third, the enzyme 1-acyl-sn-glycerol-3-phosphate acyltransferase converts LPA into phosphatidic acid (PA or 1,2-diacyl-sn-glycerol 3-phosphate) by esterifying an acyl-group to the sn-2 position of the glycerol backbone. PA is then transferred to the inner mitochondrial membrane to continue cardiolipin synthesis. Fourth, magnesium-dependent phosphatidate cytidylyltransferase catalyzes the conversion of PA into CDP-diacylglycerol. Fifth, CDP-diacylglycerol--glycerol-3-phosphate 3-phosphatidyltransferase synthesizes phosphatidylglycerophosphate (PGP). Sixth, phosphatidylglycerophosphatase and protein-tyrosine phosphatase dephosphorylates PGP to form phosphatidylglycerol (PG). Last, cardiolipin synthase catalyzes the synthesis of cardiolipin by transferring a phosphatidyl group from a second CDP-diacylglycerol to PG. It requires a divalent metal cation cofactor.

## Reactions among these elements
1. Dihydroxyacetone phosphate + NADH => Glycerol 3-phosphate + NAD; enzyme: Glycerol-3-phosphate dehydrogenase [NAD(+)], cytoplasmic (Gpd1)
2. Isododecanoyl-CoA + Glycerol 3-phosphate => Coenzyme A + LysoPA(i-12:0/0:0); enzyme: Glycerol-3-phosphate acyltransferase
3. LysoPA(i-12:0/0:0) + Isooctadecanoyl-CoA => PA(i-12:0/i-18:0) + Coenzyme A; enzyme: 1-Acyl-sn-glycerol-3-phosphate acyltransferase epsilon
4. Cytidine triphosphate + PA(i-12:0/i-18:0) => Pyrophosphate + CDP-DG(i-12:0/i-18:0); enzyme: Phosphatidate cytidylyltransferase 2
5. CDP-DG(i-12:0/i-18:0) + Glycerol 3-phosphate => PGP(i-12:0/i-18:0) + Cytidine monophosphate; enzyme: CDP-diacylglycerol--glycerol-3-phosphate 3-phosphatidyltransferase, mitochondrial

## Proteins
Glycerol-3-phosphate dehydrogenase [NAD(+)], cytoplasmic (Gpd1, P13707); Glycerol-3-phosphate dehydrogenase [NAD(+)], cytoplasmic (Gpd1, Q5DTS5); 1-Acyl-sn-glycerol-3-phosphate acyltransferase epsilon (Agpat5, Q9D1E8); 1-acyl-sn-glycerol-3-phosphate acyltransferase epsilon (Agpat5, Q8CGN6); Phosphatidate cytidylyltransferase 2 (Cds2, Q99L43); Phosphatidate cytidylyltransferase 2 (Cds2, Q6NSU1); CDP-diacylglycerol--glycerol-3-phosphate 3-phosphatidyltransferase, mitochondrial (Pgs1, Q8BHF7); CDP-diacylglycerol--glycerol-3-phosphate 3-phosphatidyltransferase, mitochondrial (Pgs1, Q8R4R7); Phosphatidylglycerophosphatase and protein-tyrosine phosphatase 1 (Ptpmt1, Q66GT5); Phosphatidylglycerophosphatase and protein-tyrosine phosphatase 1 (Ptpmt1, Q9D622); Glycerol-3-phosphate acyltransferase; Cardiolipin synthase

## Genes in the diagram
Gpam, Crls1

## Metabolites
CDP-DG(i-12:0/i-18:0); CDP-DG(i-19:0/a-25:0); Coenzyme A; Cytidine monophosphate; Cytidine triphosphate; Dihydroxyacetone phosphate; Glycerol 3-phosphate; Hydrogen Ion; Isododecanoyl-CoA; Isooctadecanoyl-CoA; LysoPA(i-12:0/0:0); NAD; NADH; PA(i-12:0/i-18:0); PG(16:0/16:0); PGP(i-12:0/i-18:0); Phosphate; Pyrophosphate; Water